P3_C4 (Mvgnu/glyclact): Glycerolipid metabolism
Organism: an organism or community that the file does not name
3 reactions and 8 genes.
The model file names no subsystems; reactions are grouped by the subsystem or pathway that their identifiers have in BiGG, VMH, KEGG or MetaCyc, so a group may be only a fragment of its pathway.

1. Alcohol dehydrogenase  glycerol  NADP, EC 1.1.1.2, 1.1.1.21, 1.1.1.372, 1.1.1.72
   D-Glyceraldehyde + H+ + Nicotinamide adenine dinucleotide phosphate - reduced <-> Glycerol + Nicotinamide adenine dinucleotide phosphate  (cytosol)
   Genes: ACBEEBDG_00319 or ACBEEBDG_02146 or ACBEEBDG_03805

2. Dihydroxyacetone kinase, EC 2.7.1.29
   ATP + Dihydroxyacetone -> ADP + Dihydroxyacetone phosphate + H+  (cytosol)
   Genes: ACBEEBDG_01566 or ACBEEBDG_04713

3. D-Glyceraldehyde dehydrogenase, EC 1.2.1.3
   D-Glyceraldehyde + H2O + Nicotinamide adenine dinucleotide -> (R)-Glycerate + 2 H+ + Nicotinamide adenine dinucleotide - reduced  (cytosol)
   Genes: ACBEEBDG_05245 or ACBEEBDG_05353 or ACBEEBDG_05529